One subsystem of Shewanella_baltica_S5_bc05_testmultiplegenomes (TheMEMOLab/SalmonMicrobialGenomeAtlas_SMGA), a genome-scale metabolic model of Shewanella baltica: 6 reactions and 5 genes.
The model file names no subsystems; reactions are grouped by the subsystem or pathway that their identifiers have in BiGG, VMH, KEGG or MetaCyc, so a group may be only a fragment of its pathway.

1. biotin CoA ligase AMP forming, EC 6.2.1.11, 6.3.4.10, 6.3.4.11
   ATP + Biotin -> Diphosphate + Biotinyl 5 AMP  (cytosol)
   Genes: Shewanella_baltica_S5_bc05__testmultiplegenomes.RAST.CDS.191

2. Biotinyl 5 AMP apo carboxylase ligase AMP forming, EC 6.3.4.10, 6.3.4.11, 6.3.4.15
   Biotinyl 5 AMP + Apocarboxylase (Lys residue) <-> H+ + AMP + Holocarboxylase (biotin covalent bound to Lys residue of apoC)  (cytosol)
   Genes: Shewanella_baltica_S5_bc05__testmultiplegenomes.RAST.CDS.191

3. 6 Carboxyhexanoyl CoA L alanine C carboxyhexanoyltransferase decarboxylating, EC 2.3.1.47
   H+ + L-Alanine + Pimeloyl-CoA -> CO2 + Coenzyme A + 8-Amino-7-oxononanoate  (cytosol)
   Genes: Shewanella_baltica_S5_bc05__testmultiplegenomes.RAST.CDS.1858

4. S Adenosyl L methionine 8 amino 7 oxononanoate aminotransferase, EC 2.6.1.62
   S-Adenosyl-L-methionine + 8-Amino-7-oxononanoate <-> S-Adenosyl-4-methylthio-2-oxobutanoate + 7,8-Diaminononanoate  (cytosol)
   Genes: Shewanella_baltica_S5_bc05__testmultiplegenomes.RAST.CDS.1856

5. 7 8 Diaminononanoate carbon dioxide cyclo ligase, EC 6.3.3.3
   ATP + CO2 + 7,8-Diaminononanoate -> 3 H+ + ADP + Phosphate + Dethiobiotin  (cytosol)
   Genes: Shewanella_baltica_S5_bc05__testmultiplegenomes.RAST.CDS.1860

6. pimelyl acyl carrier protein methyl ester hydrolase, EC 3.1.1.85
   H2O + O-[S-(6-methoxycarbonylhexanoyl)pantetheine-4'-phosphoryl]-L-serine(1-) residue <-> Methanol + 7-Hydroxy-7-oxoheptanoyl-[acyl-carrier protein]  (cytosol)
   Genes: Shewanella_baltica_S5_bc05__testmultiplegenomes.RAST.CDS.4532

Genes: Shewanella_baltica_S5_bc05__testmultiplegenomes.RAST.CDS.191, Shewanella_baltica_S5_bc05__testmultiplegenomes.RAST.CDS.1860, Shewanella_baltica_S5_bc05__testmultiplegenomes.RAST.CDS.1858, Shewanella_baltica_S5_bc05__testmultiplegenomes.RAST.CDS.1856, Shewanella_baltica_S5_bc05__testmultiplegenomes.RAST.CDS.4532

Subsystem: Biotin metabolism